One subsystem of GCA_000024265.1 (dienerlab/2026_strain_course), a genome-scale metabolic model of an organism or community that the file does not name: 38 reactions and 6 genes.

reaction | equation | compartment | EC | gene rule | PMID
2-phospho-D-glycerate hydro-lyase (phosphoenolpyruvate-forming) | 2-Phospho-D-glycerate <=> H2O + Phosphoenolpyruvate | cytosol | 4.2.1.11 | CP001726_1_2790 | -
ATP:pyruvate 2-O-phosphotransferase | H+ + ADP + Phosphoenolpyruvate => Pyruvate + ATP | cytosol | 2.7.1.40 | CP001726_1_1113 | -
GTP:pyruvate 2-O-phosphotransferase | H+ + Phosphoenolpyruvate + GDP => Pyruvate + GTP | cytosol | 2.7.1.40 | CP001726_1_1113 | -
CTP:pyruvate 2-O-phosphotransferase | H+ + Phosphoenolpyruvate + CDP => Pyruvate + CTP | cytosol | 2.7.1.40 | CP001726_1_1113 | -
CTP:D-fructose-6-phosphate 1-phosphotransferase | CTP + D-fructose-6-phosphate => H+ + CDP + D-fructose-1,6-bisphosphate | cytosol | 2.7.1.11 | - | -
D-fructose-1,6-bisphosphate D-glyceraldehyde-3-phosphate-lyase (glycerone-phosphate-forming) | D-fructose-1,6-bisphosphate <=> Glycerone-phosphate + Glyceraldehyde3-phosphate | cytosol | 4.1.2.13 | - | -
D-glyceraldehyde-3-phosphate aldose-ketose-isomerase | Glyceraldehyde3-phosphate <=> Glycerone-phosphate | cytosol | 5.3.1.1 | CP001726_1_1774 | -
Sedoheptulose 1,7-bisphosphate D-glyceraldehyde-3-phosphate-lyase | Sedoheptulose 1,7-bisphosphate <=> Glycerone-phosphate + D-Erythrose4-phosphate | cytosol | 4.1.2.13 | - | -
D-Fructose 1-phosphate D-glyceraldehyde-3-phosphate-lyase | D-fructose-1-phosphate <=> Glycerone-phosphate + D-Glyceraldehyde | cytosol | 4.1.2.13 | - | -
beta-D-fructose-1,6-bisphosphate D-glyceraldehyde-3-phosphate-lyase (glycerone-phosphate-forming) | 1,6-di-O-phosphonato-beta-D-fructofuranose <=> Glycerone-phosphate + Glyceraldehyde3-phosphate | cytosol | 4.1.2.13 | - | -
D-Glyceraldehyde-3-phosphate:NAD+ oxidoreductase(phosphorylating) | Phosphate + NAD + Glyceraldehyde3-phosphate <=> H+ + NADH + 1,3-Bisphospho-D-glycerate | cytosol | 1.2.1.12 | CP001726_1_1776 | -
ATP:3-phospho-D-glycerate 1-phosphotransferase | ATP + 3-Phosphoglycerate <=> ADP + 1,3-Bisphospho-D-glycerate | cytosol | 2.7.2.3 | CP001726_1_1775 | -
CTP:Sedoheptulose 7-phosphate 1-phosphotransferase | CTP + Sedoheptulose7-phosphate => H+ + CDP + Sedoheptulose 1,7-bisphosphate | cytosol | 2.7.1.11 | - | -
CTP:D-Tagatose 6-phosphate 1-phosphotransferase | CTP + D-Tagatose 6-phosphate => H+ + CDP + D-Tagatose 1,6-biphosphate | cytosol | 2.7.1.11 | - | -
CTP:D-fructose-6-phosphate 1-phosphotransferase | CTP + 6-O-phosphonato-beta-D-fructofuranose => H+ + CDP + 1,6-di-O-phosphonato-beta-D-fructofuranose | cytosol | 2.7.1.11 | - | -
UTP:pyruvate 2-O-phosphotransferase | H+ + UDP + Phosphoenolpyruvate => Pyruvate + UTP | cytosol | 2.7.1.40 | CP001726_1_1113 | -
UTP:D-fructose-6-phosphate 1-phosphotransferase | UTP + D-fructose-6-phosphate => H+ + UDP + D-fructose-1,6-bisphosphate | cytosol | 2.7.1.11 | - | -
UTP:Sedoheptulose 7-phosphate 1-phosphotransferase | UTP + Sedoheptulose7-phosphate => H+ + UDP + Sedoheptulose 1,7-bisphosphate | cytosol | 2.7.1.11 | - | -
UTP:D-Tagatose 6-phosphate 1-phosphotransferase | UTP + D-Tagatose 6-phosphate => H+ + UDP + D-Tagatose 1,6-biphosphate | cytosol | 2.7.1.11 | - | -
UTP:D-fructose-6-phosphate 1-phosphotransferase | UTP + 6-O-phosphonato-beta-D-fructofuranose => H+ + UDP + 1,6-di-O-phosphonato-beta-D-fructofuranose | cytosol | 2.7.1.11 | - | -
ITP:pyruvate 2-O-phosphotransferase | H+ + Phosphoenolpyruvate + IDP => Pyruvate + ITP | cytosol | 2.7.1.40 | CP001726_1_1113 | -
ITP:D-fructose-6-phosphate 1-phosphotransferase | ITP + D-fructose-6-phosphate => H+ + IDP + D-fructose-1,6-bisphosphate | cytosol | 2.7.1.11 | - | -
ITP:Sedoheptulose 7-phosphate 1-phosphotransferase | ITP + Sedoheptulose7-phosphate => H+ + IDP + Sedoheptulose 1,7-bisphosphate | cytosol | 2.7.1.11 | - | -
ITP:D-Tagatose 6-phosphate 1-phosphotransferase | ITP + D-Tagatose 6-phosphate => H+ + IDP + D-Tagatose 1,6-biphosphate | cytosol | 2.7.1.11 | - | -
ITP:D-fructose-6-phosphate 1-phosphotransferase | ITP + 6-O-phosphonato-beta-D-fructofuranose => H+ + IDP + 1,6-di-O-phosphonato-beta-D-fructofuranose | cytosol | 2.7.1.11 | - | -
dATP:pyruvate 2-O-phosphotransferase | H+ + Phosphoenolpyruvate + dADP => Pyruvate + dATP | cytosol | 2.7.1.40 | CP001726_1_1113 | -
dGTP:pyruvate 2-O-phosphotransferase | H+ + Phosphoenolpyruvate + dGDP => Pyruvate + dGTP | cytosol | 2.7.1.40 | CP001726_1_1113 | -
NTP:pyruvate O2-phosphotransferase | H+ + Phosphoenolpyruvate + NDP => Pyruvate + NTP | cytosol | 2.7.1.40 | CP001726_1_1113 | -
D-glucose-6-phosphate aldose-ketose-isomerase | D-glucose-6-phosphate <=> D-fructose-6-phosphate | cytosol | 5.3.1.9 | - | -
ATP:D-fructose-6-phosphate 1-phosphotransferase | ATP + D-fructose-6-phosphate => H+ + ADP + D-fructose-1,6-bisphosphate | cytosol | 2.7.1.11 | - | -
beta-D-Glucose 6-phosphate ketol-isomerase | beta-D-Glucose 6-phosphate <=> D-fructose-6-phosphate | cytosol | 5.3.1.9 | - | -
2-Phospho-D-glycerate 2,3-phosphomutase | 2-Phospho-D-glycerate <=> 3-Phosphoglycerate | cytosol | 5.4.2.12 | CP001726_1_1773 | -
ATP:Sedoheptulose 7-phosphate 1-phosphotransferase | ATP + Sedoheptulose7-phosphate => H+ + ADP + Sedoheptulose 1,7-bisphosphate | cytosol | 2.7.1.11 | - | -
alpha-D-Glucose 6-phosphate ketol-isomerase | D-glucose-6-phosphate <=> beta-D-Glucose 6-phosphate | cytosol | 5.3.1.9 | - | -
ATP:D-tagatose-6-phosphate 1-phosphotransferase | ATP + D-Tagatose 6-phosphate => H+ + ADP + D-Tagatose 1,6-biphosphate | cytosol | 2.7.1.11 | - | -
3-Phospho-D-erythronate hydro-lyase | 3-Phospho-D-erythronate <=> H2O + Phosphoenol-4-deoxy-3-tetrulosonate | cytosol | 4.2.1.11 | CP001726_1_2790 | -
alpha-D-Glucose 6-phosphate ketol-isomerase | 6-O-phosphonato-alpha-D-glucopyranose <=> 6-O-phosphonato-beta-D-fructofuranose | cytosol | 5.3.1.9 | - | -
ATP:D-fructose-6-phosphate 1-phosphotransferase | ATP + 6-O-phosphonato-beta-D-fructofuranose => H+ + ADP + 1,6-di-O-phosphonato-beta-D-fructofuranose | cytosol | 2.7.1.11 | - | -

Genes: CP001726_1_1113, CP001726_1_2790, CP001726_1_1774, CP001726_1_1776, CP001726_1_1775, CP001726_1_1773

Subsystem: glycolysis III (from glucose)